One subsystem of AGORA2 Escherichia coli 95 1288, a genome-scale metabolic model of Escherichia coli 95 1288, version 2.01: 6 reactions and 2 genes.

1. 7-alpha-hydroxysteroid dehydrogenase
   Cholate + Nicotinamide adenine dinucleotide ⇌ 3alpha,12alpha-Dihydroxy-7-oxo-5beta-cholanate + proton + Nicotinamide adenine dinucleotide - reduced  (cytosol)

2. 7-alpha hydroxysteroid dehydrogenase, NAD+ dependent, cholate specific, periplasmatic
   Cholate [periplasm] + Nicotinamide adenine dinucleotide [cytosol] ⇌ 3alpha,12alpha-Dihydroxy-7-oxo-5beta-cholanate [periplasm] + proton [cytosol] + Nicotinamide adenine dinucleotide - reduced [cytosol]

3. 7-alpha hydroxysteroid dehydrogenase, NAD+ dependent, chenodeoxycholate specific, periplasmatic
   chenodeoxycholate [periplasm] + Nicotinamide adenine dinucleotide [cytosol] ⇌ 7-Dehydrochenodeoxycholate [periplasm] + proton [cytosol] + Nicotinamide adenine dinucleotide - reduced [cytosol]

4. Glycodeoxycholate hydrolysis by bile salt hydrolase (EC 3.5.1.24), periplasmatic
   Glycodeoxycholic Acid + Water → deoxycholic acid + Glycine + proton  (periplasm)

5. rxn03289
   3alpha,7alpha,12alpha,24-Tetrahydroxy-5beta-cholestanoyl-CoA + Nicotinamide adenine dinucleotide ⇌ 3alpha,7alpha,12alpha-trihydroxy-24-oxo-5beta-cholestan-26-oyl-CoA(4-) + proton + Nicotinamide adenine dinucleotide - reduced  (cytosol)
   Genes: BE14_RS03495 or BE14_RS10745

6. Taurodeoxycholate hydrolysis by bile salt hydrolase (EC 3.5.1.24), periplasmatic
   Water + Taurodeoxycholic acid → deoxycholic acid + Taurine  (periplasm)

Genes: BE14_RS03495, BE14_RS10745

Subsystem: Bile acid metabolism